TRANSPORT, NUCLEAR in an organism or community that the file does not name
Subsystem of reduced_model_S34 (LewisLabUCSD/iCHO3K), a genome-scale metabolic model of an organism or community that the file does not name. It holds 37 reactions and 3 genes.

- 1-alpha,25-dihydroxyvitamin d3 [cytosol] => 1-alpha,25-dihydroxyvitamin d3 [nucleus]. tanslocation of 1-alpha,25-Dihydroxyvitamin D3 to nucleus, encoded by Vdr.
- atp c10h12n5o13p3 [cytosol] <=> atp c10h12n5o13p3 [nucleus]. ATP diffusion in nucleus, no gene assigned.
- cmp-n-acetylneuraminate [nucleus] => cmp-n-acetylneuraminate [cytosol]. CMP-Sia nuclear export, no gene assigned.
- ctp c9h12n3o14p3 [cytosol] <=> ctp c9h12n3o14p3 [nucleus]. CTP diffusion in nucleus, no gene assigned.
- datp c10h12n5o12p3 [cytosol] <=> datp c10h12n5o12p3 [nucleus]. dATP diffusion in nucleus, no gene assigned.
- dctp c9h12n3o13p3 [cytosol] <=> dctp c9h12n3o13p3 [nucleus]. dCTP diffusion in nucleus, no gene assigned.
- dgtp c10h12n5o13p3 [cytosol] <=> dgtp c10h12n5o13p3 [nucleus]. dGTP diffusion in nucleus, no gene assigned.
- dtdp c10h13n2o11p2 [cytosol] <=> dtdp c10h13n2o11p2 [nucleus]. dTDP nuclear transport, no gene assigned.
- dudp c9h11n2o11p2 [cytosol] <=> dudp c9h11n2o11p2 [nucleus]. dUDP nuclear transport, no gene assigned.
- dump c9h11n2o8p [cytosol] <=> dump c9h11n2o8p [nucleus]. dUMP nuclear transport, no gene assigned.
- formate [cytosol] <=> formate [nucleus]. Formate transport, nuclear, no gene assigned.
- gtp c10h12n5o14p3 [cytosol] <=> gtp c10h12n5o14p3 [nucleus]. GTP diffusion in nucleus, no gene assigned.
- hydrogen peroxide [cytosol] <=> hydrogen peroxide [nucleus]. hydrogen peroxide nuclear transport, no gene assigned.
- h2o [nucleus] <=> h2o [cytosol]. H2O transport, nuclear, no gene assigned.
- H+ + o2 + NADPH + 5,8,11,14,17-eicosapentenoic acid => h2o + NADP+ + 18r-hepe in the cytosol. Prostaglandin-Endoperoxide Synthase, encoded by Ptgs2 or Ptgs1.
- myo-inositol 1,3,4,5,6-pentakisphosphate(10-) [cytosol] <=> myo-inositol 1,3,4,5,6-pentakisphosphate(10-) [nucleus]. inositol 1,3,4,5,6-pentakisphosphate nuclear transport (diffusion), no gene assigned.
- Phytic acid [cytosol] <=> Phytic acid [nucleus]. inositol hexakisphosphate nuclear transport (diffusion), no gene assigned.
- NAD+ [nucleus] <=> NAD+ [cytosol]. NAD transport, nuclear through pores, no gene assigned.
- ammonium [cytosol] <=> ammonium [nucleus]. ammonia nuclear transport, no gene assigned.
- nicotinate d-ribonucleotide [cytosol] <=> nicotinate d-ribonucleotide [nucleus]. NICRNT transport, nuclear trhough pore, no gene assigned.
- nmn c11h14n2o8p [cytosol] <=> nmn c11h14n2o8p [nucleus]. NMN transport, nuclear through pore, no gene assigned.
- superoxide anion [cytosol] <=> superoxide anion [nucleus]. superoxide anion transport via diffusion (nucleus), no gene assigned.
- phosphate [nucleus] <=> phosphate [cytosol]. phosphate transport, nuclear, no gene assigned.
- inorganic triphosphate [cytosol] <=> triphosphate(4-) [nucleus]. Inorganic triphosphate transport through nuclear pore, no gene assigned.
- prostaglandin e3 [nucleus] <=> prostaglandin e3 [extracellular space]. SameRxns015, no gene assigned.
- sulfate [nucleus] <=> sulfate [cytosol]. SameRxns099, no gene assigned.
- amp c10h12n5o7p [nucleus] <=> amp c10h12n5o7p [cytosol]. SameRxns106, no gene assigned.
- h2o + amp c10h12n5o7p => phosphate + adenosine in the nucleus. SameRxns107, no gene assigned.
- NADPH [cytosol] => nadph(-4) [nucleus]. SameRxns163, no gene assigned.
- nadp(-3) [nucleus] => NADP+ [cytosol]. SameRxns164, no gene assigned.
- ump c9h11n2o9p [cytosol] <=> ump c9h11n2o9p [nucleus]. UMP nuclear transport, no gene assigned.
- Uridine 5'-triphosphate [cytosol] <=> Uridine 5'-triphosphate [nucleus]. UTP diffusion in nucleus, no gene assigned.
- 3'-phosphoadenosine 5'-phosphosulfate; (2r,3s,4r,5r)-5-(6-amino-9h-purin-9-yl)-4-hydroxy-2-({[(sulfonatooxy)phosphinato]oxy}methyl)oxolan-3-yl phosphate [lysosome] <=> 3'-phosphoadenosine 5'-phosphosulfate; (2r,3s,4r,5r)-5-(6-amino-9h-purin-9-yl)-4-hydroxy-2-({[(sulfonatooxy)phosphinato]oxy}methyl)oxolan-3-yl phosphate [nucleus]. Transport of PAPS, nuclear, no gene assigned.
- DNA [cytosol] <=> DNA [nucleus]. HMR_8639, no gene assigned.
- tetrahydrobiopterin [nucleus] <=> tetrahydrobiopterin [cytosol]. HMR_9673, no gene assigned.
- n-acetylneuraminosyl-d-galactosyl-n-acetyl-d-galactosaminyl-(n-acetylneuraminosyl)-d-galactosyl-d-glucosylceramide dianion [cytosol] => n-acetylneuraminosyl-d-galactosyl-n-acetyl-d-galactosaminyl-(n-acetylneuraminosyl)-d-galactosyl-d-glucosylceramide dianion [nucleus]. Transport of Gd1A, no gene assigned.
- 5,8,11,14,17-eicosapentenoic acid [cytosol] <=> 5,8,11,14,17-eicosapentenoic acid [nucleus]. HMR_2564, no gene assigned.

Genes: Vdr, Ptgs2, Ptgs1